Organism: Mus musculus
Category: Metabolite Pathway / Metabolic
Propagated by homology from SMP0031714

## Summary
A triglyceride (TG, triacylglycerol, TAG, or triacylglyceride) is an ester derived from glycerol and three fatty acids. Triglycerides are the main constituents of body fat in humans and other animals, as well as vegetable fat. They are also present in the blood to enable the bidirectional transference of adipose fat and blood glucose from the liver, and are a major component of human skin oils (Wikipedia). De novo biosynthesis of triglycerides is also known as the phosphatidic acid pathway, and it is mainly associated with the liver and adipose tissue. All membrane-localized enzymes are coloured dark green in the image. First, dihydroxyacetone phosphate (or glycerone phosphate) from glycolysis is used by the cytosolic enzyme glycerol-3-phosphate dehydrogenase [NAD(+)] to synthesize sn-glycerol 3-phosphate. Second, the mitochondrial outer membrane enzyme glycerol-3-phosphate acyltransferase esterifies an acyl-group to the sn-1 position of sn-glycerol 3-phosphate to form 1-acyl-sn-glycerol 3-phosphate (lysophosphatidic acid or LPA). The next three steps are localized to the endoplasmic reticulum membrane. The enzyme 1-acyl-sn-glycerol-3-phosphate acyltransferase converts LPA into phosphatidic acid (1,2-diacyl-sn-glycerol 3-phosphate) by esterifying an acyl-group to the sn-2 position of the glycerol backbone. Next, magnesium-dependent phosphatidate phosphatase catalyzes the conversion of phosphatidic acid into diacylglycerol. Last, the enzyme diacylglycerol O-acyltransferase synthesizes triacylglycerol from diacylglycerol and a fatty acyl-CoA.

## Reactions and transport
1. NADH + Dihydroxyacetone phosphate + Hydrogen Ion => NAD + Glycerol 3-phosphate; catalyst: Glycerol-3-phosphate dehydrogenase [NAD(+)], cytoplasmic (Gpd1)
2. Decanoyl-CoA + Glycerol 3-phosphate => Coenzyme A + LPA(10:0/0:0); catalyst: Glycerol-3-phosphate acyltransferase 1, mitochondrial (Gpam)
3. Transport: LPA(10:0/0:0) [Mitochondrial Outer Membrane] => LPA(10:0/0:0) [Endoplasmic Reticulum Membrane]
4. LPA(10:0/0:0) + Decanoyl-CoA => Coenzyme A + PA(10:0/10:0); catalyst: 1-acyl-sn-glycerol-3-phosphate acyltransferase beta (Agpat2)
5. Water + PA(10:0/10:0) => DG(10:0/10:0/0:0) + Phosphate; catalyst: Phosphatidate phosphatase LPIN1 (Lpin1)
6. DG(10:0/10:0/0:0) + Isoeicosanoyl-CoA => Coenzyme A + TG(10:0/10:0/i-20:0); catalyst: Diacylglycerol O-acyltransferase 1 (Dgat1)

## Linked pathways
Glycolysis via Dihydroxyacetone phosphate

## Proteins
Diacylglycerol O-acyltransferase 1 (Dgat1, Q9Z2A7); Glycerol-3-phosphate acyltransferase 1, mitochondrial (Gpam, Q61586); Phosphatidate phosphatase LPIN1 (Lpin1, Q91ZP3); 1-acyl-sn-glycerol-3-phosphate acyltransferase beta (Agpat2, Q8K3K7); Glycerol-3-phosphate dehydrogenase [NAD(+)], cytoplasmic (Gpd1, P13707)

## Metabolites
Coenzyme A; DG(10:0/10:0/0:0); Decanoyl-CoA; Dihydroxyacetone phosphate; Glycerol 3-phosphate; Hydrogen Ion; Isoeicosanoyl-CoA; LPA(10:0/0:0); NAD; NADH; PA(10:0/10:0); Phosphate; TG(10:0/10:0/i-20:0); Water

## References
PMID 8944226, PMID 3027100, PMID 3755721, PMID 3015943, PMID 11792863, PMID 11138012, PMID 16141072

Pathway: De Novo Triacylglycerol Biosynthesis TG(10:0/10:0/i-20:0) (SMP0101253, PW102293)